Organism: Mus musculus
Category: Metabolite Pathway / Metabolic

Summary:
A triglyceride (TG, triacylglycerol, TAG, or triacylglyceride) is an ester derived from glycerol and three fatty acids. Triglycerides are the main constituents of body fat in humans and other animals, as well as vegetable fat. They are also present in the blood to enable the bidirectional transference of adipose fat and blood glucose from the liver, and are a major component of human skin oils (Wikipedia). De novo biosynthesis of triglycerides is also known as the phosphatidic acid pathway, and it is mainly associated with the liver and adipose tissue. All membrane-localized enzymes are coloured dark green in the image. First, dihydroxyacetone phosphate (or glycerone phosphate) from glycolysis is used by the cytosolic enzyme glycerol-3-phosphate dehydrogenase [NAD(+)] to synthesize sn-glycerol 3-phosphate. Second, the mitochondrial outer membrane enzyme glycerol-3-phosphate acyltransferase esterifies an acyl-group to the sn-1 position of sn-glycerol 3-phosphate to form 1-acyl-sn-glycerol 3-phosphate (lysophosphatidic acid or LPA). The next three steps are localized to the endoplasmic reticulum membrane. The enzyme 1-acyl-sn-glycerol-3-phosphate acyltransferase converts LPA into phosphatidic acid (1,2-diacyl-sn-glycerol 3-phosphate) by esterifying an acyl-group to the sn-2 position of the glycerol backbone. Next, magnesium-dependent phosphatidate phosphatase catalyzes the conversion of phosphatidic acid into diacylglycerol. Last, the enzyme diacylglycerol O-acyltransferase synthesizes triacylglycerol from diacylglycerol and a fatty acyl-CoA.

Proteins:
Diacylglycerol O-acyltransferase 1 (Dgat1, Q9Z2A7); Glycerol-3-phosphate acyltransferase 1, mitochondrial (Gpam, Q61586); Phosphatidate phosphatase LPIN1 (Lpin1, Q91ZP3); 1-acyl-sn-glycerol-3-phosphate acyltransferase beta (Agpat2, Q8K3K7); Glycerol-3-phosphate dehydrogenase [NAD(+)], cytoplasmic (Gpd1, P13707)

Metabolites:
Coenzyme A; DG(18:3(6Z,9Z,12Z)/20:2(11Z,14Z)/0:0); Dihydroxyacetone phosphate; Docosanoyl-CoA; Eicosadienoyl-CoA; Glycerol 3-phosphate; Hydrogen Ion; LPA(18:3(6Z,9Z,12Z)/0:0); NAD; NADH; PA(18:3(6Z,9Z,12Z)/20:2(11Z,14Z)); Phosphate; TG(18:3(6Z,9Z,12Z)/20:2(11Z,14Z)/22:0); Water; gamma-Linolenoyl-CoA

Reactions and transport:
1. NADH + Dihydroxyacetone phosphate + Hydrogen Ion => NAD + Glycerol 3-phosphate; catalysed by Glycerol-3-phosphate dehydrogenase [NAD(+)], cytoplasmic (Gpd1)
2. gamma-Linolenoyl-CoA + Glycerol 3-phosphate => Coenzyme A + LPA(18:3(6Z,9Z,12Z)/0:0); catalysed by Glycerol-3-phosphate acyltransferase 1, mitochondrial (Gpam)
3. Transport: LPA(18:3(6Z,9Z,12Z)/0:0) [Mitochondrial Outer Membrane] => LPA(18:3(6Z,9Z,12Z)/0:0) [Endoplasmic Reticulum Membrane]
4. LPA(18:3(6Z,9Z,12Z)/0:0) + Eicosadienoyl-CoA => Coenzyme A + PA(18:3(6Z,9Z,12Z)/20:2(11Z,14Z)); catalysed by 1-acyl-sn-glycerol-3-phosphate acyltransferase beta (Agpat2)
5. PA(18:3(6Z,9Z,12Z)/20:2(11Z,14Z)) + Water => DG(18:3(6Z,9Z,12Z)/20:2(11Z,14Z)/0:0) + Phosphate; catalysed by Phosphatidate phosphatase LPIN1 (Lpin1)
6. DG(18:3(6Z,9Z,12Z)/20:2(11Z,14Z)/0:0) + Docosanoyl-CoA => Coenzyme A + TG(18:3(6Z,9Z,12Z)/20:2(11Z,14Z)/22:0); catalysed by Diacylglycerol O-acyltransferase 1 (Dgat1)

Linked pathways:
Glycolysis via Dihydroxyacetone phosphate

References:
PMID 8944226, PMID 3027100, PMID 3755721, PMID 3015943, PMID 11792863, PMID 11138012, PMID 16141072

Pathway: De Novo Triacylglycerol Biosynthesis TG(18:3(6Z,9Z,12Z)/20:2(11Z,14Z)/22:0) (SMP0066956, PW067966)